Porphyrin and chlorophyll metabolism in an organism or community that the file does not name
Subsystem of bin42.fa_assembly.RAST.mdl (vicru93/Community-scale-metabolic-modelling-in-AD), a genome-scale metabolic model of an organism or community that the file does not name. It holds 18 reactions and 2 genes.
The model file names no subsystems; reactions are grouped by the subsystem or pathway that their identifiers have in BiGG, VMH, KEGG or MetaCyc, so a group may be only a fragment of its pathway.

1. ATP:cob(I)yrinic acid-a,c-diamide Cobeta-adenosyltransferase, EC 2.5.1.17
   ATP + H+ + Cob(I)yrinate diamide → Triphosphate + Adenosyl cobyrinate diamide  (cytosol)
   Genes: bin42.fa_assembly.RAST.CDS.1435_mRNA and bin42.fa_assembly.RAST.CDS.1435

2. [c0], EC 2.5.1.17
   2 ATP + Reduced-Flavoproteins + 2 Cbi(II) ⇌ 3 H+ + 2 Triphosphate + 2 Adenosyl cobinamide + Oxidized-Flavoproteins  (cytosol)
   Genes: bin42.fa_assembly.RAST.CDS.1435_mRNA and bin42.fa_assembly.RAST.CDS.1435

3. ATP:cob(I)alamin Co-beta-adenosyltransferase, EC 2.5.1.17
   ATP + Cbl ⇌ Calomide + Triphosphate  (cytosol)
   Genes: bin42.fa_assembly.RAST.CDS.1435_mRNA and bin42.fa_assembly.RAST.CDS.1435

4. Adenosyl cobinamide kinase, EC 2.7.1.156
   ATP + Adenosyl cobinamide → Adenosyl cobinamide phosphate + ADP + H+  (cytosol)

5. Adenosyl cobinamide phosphate guanyltransferase, EC 2.7.7.62
   GTP + Adenosyl cobinamide phosphate → Adenosylcobinamide-GDP + PPi + H+  (cytosol)

6. Adenosylcobalamin 5'-phosphate synthase, EC 2.7.8.26
   alpha-Ribazole + Adenosylcobinamide-GDP → H+ + GMP + Calomide  (cytosol)

7. ATP:cobinamide Cobeta-adenosyltransferase, EC 2.5.1.17
   ATP + H+ + Cobinamide → Triphosphate + Adenosyl cobinamide  (cytosol)
   Genes: bin42.fa_assembly.RAST.CDS.1435_mRNA and bin42.fa_assembly.RAST.CDS.1435

8. 5-aminolevulinate hydro-lyase (adding 5-aminolevulinate and cyclizing; porphobilinogen-forming), EC 4.2.1.24
   2 5-Aminolevulinate → 2 H2O + H+ + Porphobilinogen  (cytosol)

9. porphobilinogen:(4-[2-carboxyethyl]-3-[carboxymethyl]pyrrol-2-yl)methyltransferase (hydrolysing), EC 2.5.1.61, 4.3.1.8
   4 Porphobilinogen + H2O → Hydroxymethylbilane + 4 NH3  (cytosol)

10. Hydroxymethylbilane hydro-lyase(cyclizing), EC 4.2.1.75
   Hydroxymethylbilane → UroporphyrinogenIII + H2O  (cytosol)

11. S-Adenosyl-L-methionine:uroporphyrin-III C-methyltransferase, EC 2.1.1.107
   2 S-Adenosyl-L-methionine + UroporphyrinogenIII → 2 S-Adenosyl-homocysteine + H+ + Precorrin 2  (cytosol)

12. S-Adenosyl-L-methionine:uroporphyrin-III C-methyltransferase, EC 1.3.1.76
   Precorrin 2 + NAD → Sirohydrochlorin + NADH + 2 H+  (cytosol)

13. S-Adenosyl-L-methionine:uroporphyrin-III C-methyltransferase, EC 4.99.1.4
   Sirohydrochlorin + Fe2+ → 2 H+ + Siroheme  (cytosol)

14. Uroporphyrinogen-III carboxy-lyase, EC 4.1.1.37
   4 H+ + UroporphyrinogenIII → 4 CO2 + CoproporphyrinogenIII  (cytosol)

15. coproporphyrinogen-III:S-adenosyl-L-methionine oxidoreductase(decarboxylating), EC 1.3.99.22, 1.3.98.3
   CoproporphyrinogenIII + 2 S-Adenosyl-L-methionine → 2 CO2 + 2 L-Methionine + ProtoporphyrinogenIX + 2 5'-Deoxyadenosine  (cytosol)

16. Nicotinate-nucleotide:dimethylbenzimidazole phospho-D-ribosyltransferase, EC 2.4.2.21
   Nicotinate ribonucleotide + Dimethylbenzimidazole → H+ + Niacin + alpha-Ribazole 5'-phosphate  (cytosol)

17. alpha-ribazole 5-phosphate phosphatase, EC 3.1.3.73
   alpha-Ribazole 5'-phosphate + H2O → alpha-Ribazole + Phosphate  (cytosol)

18. protoheme ferro-lyase (protoporphyrin-forming), EC 4.99.1.1
   Protoporphyrin + Fe2+ → Heme + 2 H+  (cytosol)